Pathway: Biosynthesis of cofactors - Azotobacter vinelandii CA (part 2 of 2)
KEGG pathway avl01240
Organism: Azotobacter vinelandii CA (Prokaryotes > Bacteria > other Gammaproteobacteria > Azotobacter)
Derived from the reference map by orthology, which does not show that the pathway is active here.

NAD biosynthesis, aspartate => quinolinate => NAD (module M00115, complete in this genome)
4) Nicotinate D-ribonucleotide => Deamino-NAD+. ATP + Nicotinate D-ribonucleotide <=> Diphosphate + Deamino-NAD+ (R03005, EC 2.7.7.18). Catalysed by nicotinate-nucleotide adenylyltransferase: nadD (AvCA_08360).
5) Deamino-NAD+ => NAD+. ATP + Deamino-NAD+ + L-Glutamine + H2O <=> AMP + Diphosphate + NAD+ + L-Glutamate (R00257, EC 6.3.5.1). Catalysed by NAD+ synthase (glutamine-hydrolysing): AvCA_11920.

Pantothenate biosynthesis, valine/L-aspartate => pantothenate (module M00119, complete in this genome)
1) L-Valine <=> 3-Methyl-2-oxobutanoic acid. L-Valine + 2-Oxoglutarate <=> 3-Methyl-2-oxobutanoic acid + L-Glutamate (R01214, EC 2.6.1.42). Catalysed by branched-chain amino acid aminotransferase: ilvE (AvCA_44880).
2) 3-Methyl-2-oxobutanoic acid => 2-Dehydropantoate. 5,10-Methylenetetrahydrofolate + 3-Methyl-2-oxobutanoic acid + H2O <=> Tetrahydrofolate + 2-Dehydropantoate (R01226, EC 2.1.2.11). Catalysed by 3-methyl-2-oxobutanoate hydroxymethyltransferase: panB (AvCA_42710), AvCA_46440.
3) 2-Dehydropantoate => (R)-Pantoate. (R)-Pantoate + NADP+ <=> 2-Dehydropantoate + NADPH + H+ (R02472, EC 1.1.1.169). Catalysed by 2-dehydropantoate 2-reductase: apbA (AvCA_13400), AvCA_45590.
4) New starting compound: L-Aspartate => beta-Alanine. L-Aspartate <=> beta-Alanine + CO2 (R00489, EC 4.1.1.11). Catalysed by aspartate 1-decarboxylase: panD (AvCA_42730).
5) (R)-Pantoate + beta-Alanine => Pantothenate. ATP + (R)-Pantoate + beta-Alanine <=> AMP + Diphosphate + Pantothenate (R02473, EC 6.3.2.1). Catalysed by pantoate--beta-alanine ligase: panC (AvCA_42720).

Coenzyme A biosynthesis, pantothenate => CoA (module M00120, complete in this genome)
1) Pantothenate => D-4'-Phosphopantothenate. ATP + Pantothenate <=> ADP + D-4'-Phosphopantothenate (R03018, EC 2.7.1.33). Catalysed by type III pantothenate kinase: coaX (AvCA_06060).
2) D-4'-Phosphopantothenate => (R)-4'-Phosphopantothenoyl-L-cysteine. CTP + D-4'-Phosphopantothenate + L-Cysteine <=> CMP + Diphosphate + (R)-4'-Phosphopantothenoyl-L-cysteine (R04231, EC 6.3.2.5). Catalysed by phosphopantothenoylcysteine decarboxylase / phosphopantothenate---cysteine ligase: coaBC (AvCA_02930).
3) (R)-4'-Phosphopantothenoyl-L-cysteine => Pantetheine 4'-phosphate. (R)-4'-Phosphopantothenoyl-L-cysteine <=> Pantetheine 4'-phosphate + CO2 (R03269, EC 4.1.1.36). Catalysed by phosphopantothenoylcysteine decarboxylase / phosphopantothenate---cysteine ligase: coaBC.
4) Pantetheine 4'-phosphate => Dephospho-CoA. ATP + Pantetheine 4'-phosphate <=> Diphosphate + Dephospho-CoA (R03035, EC 2.7.7.3). Catalysed by pantetheine-phosphate adenylyltransferase: coaD (AvCA_03490).
5) Dephospho-CoA => CoA. ATP + Dephospho-CoA <=> ADP + CoA (R00130, EC 2.7.1.24). Catalysed by dephospho-CoA kinase: coaE (AvCA_12060).

Biotin biosynthesis, pimeloyl-ACP/CoA => biotin (module M00123, complete in this genome)
1) Pimeloyl-[acyl-carrier protein] => 8-Amino-7-oxononanoate. Pimeloyl-[acyl-carrier protein] + L-Alanine <=> 8-Amino-7-oxononanoate + Acyl-carrier protein + CO2 (R10124, EC 2.3.1.47). Catalysed by 8-amino-7-oxononanoate synthase: bioF (AvCA_05990).
2) New starting compound: Pimeloyl-CoA => 8-Amino-7-oxononanoate. Pimeloyl-CoA + L-Alanine <=> 8-Amino-7-oxononanoate + CoA + CO2 (R03210, EC 2.3.1.47). Catalysed by 8-amino-7-oxononanoate synthase: bioF.
3) 8-Amino-7-oxononanoate => 7,8-Diaminononanoate. S-Adenosyl-L-methionine + 8-Amino-7-oxononanoate <=> S-Adenosyl-4-methylthio-2-oxobutanoate + 7,8-Diaminononanoate (R03231, EC 2.6.1.62). Catalysed by adenosylmethionine---8-amino-7-oxononanoate aminotransferase: bioA (AvCA_03210).
4) 7,8-Diaminononanoate => Dethiobiotin. ATP + 7,8-Diaminononanoate + CO2 <=> ADP + Orthophosphate + Dethiobiotin (R03182, EC 6.3.3.3). Catalysed by dethiobiotin synthetase: bioD (AvCA_45930).
5) Dethiobiotin => Biotin. Dethiobiotin + Sulfur donor + 2 S-Adenosyl-L-methionine + 2 e- + 2 H+ <=> Biotin + 2 L-Methionine + 2 5'-Deoxyadenosine (R01078, EC 2.8.1.6). Catalysed by biotin synthase: bioB (AvCA_05980).

Molybdenum cofactor biosynthesis, GTP => molybdenum cofactor (module M00880, complete in this genome)
1) GTP => (8S)-3',8-Cyclo-7,8-dihydroguanosine 5'-triphosphate. GTP + S-Adenosyl-L-methionine + Reduced acceptor <=> (8S)-3',8-Cyclo-7,8-dihydroguanosine 5'-triphosphate + 5'-Deoxyadenosine + L-Methionine + Acceptor (R09394, EC 4.1.99.22). Catalysed by GTP 3',8-cyclase: moaA (AvCA_03850), moaA2 (AvCA_30330), AvCA_35520.
2) (8S)-3',8-Cyclo-7,8-dihydroguanosine 5'-triphosphate => Precursor Z. (8S)-3',8-Cyclo-7,8-dihydroguanosine 5'-triphosphate + H2O <=> Precursor Z + Diphosphate (R11372, EC 4.6.1.17). Catalysed by cyclic pyranopterin monophosphate synthase: moaC (AvCA_11260).
3) Precursor Z => Molybdopterin. Precursor Z + 2 Thiocarboxy-[sulfur-carrier protein] <=> Molybdopterin + 2 Sulfur-carrier protein (R09395, EC 2.8.1.12). Catalysed by molybdopterin synthase catalytic subunit: moaE (AvCA_11280).
4) Molybdopterin => Adenylated molybdopterin. ATP + Molybdopterin <=> Diphosphate + Adenylated molybdopterin (R09726, EC 2.7.7.75). Catalysed by molybdopterin adenylyltransferase: moaB (AvCA_14120).
5) Adenylated molybdopterin => Molybdoenzyme molybdenum cofactor. Adenylated molybdopterin + Molybdate <=> Molybdoenzyme molybdenum cofactor + AMP + H2O (R09735, EC 2.10.1.1). Catalysed by molybdopterin molybdotransferase: moeA (AvCA_14130).

Adenine ribonucleotide biosynthesis, IMP => ADP,ATP (module M00049, complete in this genome)
1) IMP => N6-(1,2-Dicarboxyethyl)-AMP. GTP + IMP + L-Aspartate <=> GDP + Orthophosphate + N6-(1,2-Dicarboxyethyl)-AMP (R01135, EC 6.3.4.4). Catalysed by adenylosuccinate synthase: purA (AvCA_07600).
2) N6-(1,2-Dicarboxyethyl)-AMP => AMP. N6-(1,2-Dicarboxyethyl)-AMP <=> Fumarate + AMP (R01083, EC 4.3.2.2). Catalysed by adenylosuccinate lyase: purB (AvCA_28380).
3) AMP => ADP. ATP + AMP <=> 2 ADP (R00127, EC 2.7.4.3). Catalysed by adenylate kinase: adk (AvCA_39280).
4) ADP => ATP. ATP + NDP <=> ADP + Nucleoside triphosphate (R00331, EC 2.7.4.6). Catalysed by nucleoside-diphosphate kinase: ndk.

Lipoic acid biosynthesis, plants and bacteria, octanoyl-ACP => dihydrolipoyl-E2/H (module M00881, complete in this genome)
1) Octanoyl-[acp] => [Lipoyl-carrier protein E2]-N6-octanoyl-L-lysine. Octanoyl-[acp] + Lipoyl-carrier protein E2 <=> [Lipoyl-carrier protein E2]-N6-octanoyl-L-lysine + Acyl-carrier protein (R12427, EC 2.3.1.181). Catalysed by lipoyl(octanoyl) transferase: lipB (AvCA_08450).
2) [Lipoyl-carrier protein E2]-N6-octanoyl-L-lysine => Enzyme N6-(dihydrolipoyl)lysine. [Lipoyl-carrier protein E2]-N6-octanoyl-L-lysine + [Fe-S] cluster scaffold protein carrying a [4Fe-4S]2+ cluster + 2 S-Adenosyl-L-methionine + 2 Reduced [2Fe-2S] ferredoxin + 8 H+ <=> Enzyme N6-(dihydrolipoyl)lysine + [Fe-S] cluster scaffold protein + 2 Hydrogen sulfide + 4 Fe2+ + 2 L-Methionine + 2 5'-Deoxyadenosine + 2 Oxidized [2Fe-2S] ferredoxin (R12423, EC 2.8.1.8). Catalysed by lipoyl synthase: lipA (AvCA_08460).
3) From the substrate of step 1: Octanoyl-[acp] => [Glycine cleavage system H]-N6-octanoyl-L-lysine. Octanoyl-[acp] + Glycine cleavage system H <=> [Glycine cleavage system H]-N6-octanoyl-L-lysine + Acyl-carrier protein (R12428, EC 2.3.1.181). Catalysed by lipoyl(octanoyl) transferase: lipB.
4) [Glycine cleavage system H]-N6-octanoyl-L-lysine => Dihydrolipoylprotein. [Glycine cleavage system H]-N6-octanoyl-L-lysine + [Fe-S] cluster scaffold protein carrying a [4Fe-4S]2+ cluster + 2 S-Adenosyl-L-methionine + 2 Reduced [2Fe-2S] ferredoxin + 8 H+ <=> Dihydrolipoylprotein + [Fe-S] cluster scaffold protein + 2 Hydrogen sulfide + 4 Fe2+ + 2 L-Methionine + 2 5'-Deoxyadenosine + 2 Oxidized [2Fe-2S] ferredoxin (R12424, EC 2.8.1.8). Catalysed by lipoyl synthase: lipA.

Glutathione biosynthesis, glutamate => glutathione (module M00118, complete in this genome)
1) L-Glutamate => gamma-L-Glutamyl-L-cysteine. ATP + L-Glutamate + L-Cysteine <=> ADP + Orthophosphate + gamma-L-Glutamyl-L-cysteine (R00894, EC 6.3.2.2). Catalysed by glutamate---cysteine ligase: gshA (AvCA_05020).
2) gamma-L-Glutamyl-L-cysteine => Glutathione. ATP + gamma-L-Glutamyl-L-cysteine + Glycine <=> ADP + Orthophosphate + Glutathione (R00497, EC 6.3.2.3). Catalysed by glutathione synthase: gshB (AvCA_03170).

De novo pyrimidine biosynthesis, glutamine (+ PRPP) => UMP (module M00051, partly present)
1) L-Glutamine => Carbamoyl phosphate. 2 ATP + L-Glutamine + HCO3- + H2O <=> 2 ADP + Orthophosphate + L-Glutamate + Carbamoyl phosphate (R00575, EC 6.3.5.5). Catalysed by carbamoyl-phosphate synthase large subunit: carB (AvCA_42930); carbamoyl-phosphate synthase small subunit: carA (AvCA_42940).
2) Carbamoyl phosphate => N-Carbamoyl-L-aspartate. Carbamoyl phosphate + L-Aspartate <=> Orthophosphate + N-Carbamoyl-L-aspartate (R01397, EC 2.1.3.2). Catalysed by aspartate carbamoyltransferase catalytic subunit: pyrB (AvCA_03120).
3) N-Carbamoyl-L-aspartate => (S)-Dihydroorotate. (S)-Dihydroorotate + H2O <=> N-Carbamoyl-L-aspartate (R01993, EC 3.5.2.3). Catalysed by dihydroorotase: pyrC (AvCA_03110), pyrC2 (AvCA_14070).
4) (S)-Dihydroorotate => Orotate. (S)-Dihydroorotate + Fumarate <=> Orotate + Succinate (R01867, EC 1.3.98.1). Catalysed by dihydroorotate dehydrogenase (fumarate): AvCA_16810. Alternatively: (S)-Dihydroorotate + Quinone <=> Orotate + Hydroquinone (R01868, EC 1.3.5.2). Catalysed by dihydroorotate dehydrogenase: pyrD (AvCA_18900).
5) Orotate + 5-Phospho-alpha-D-ribose 1-diphosphate => Orotidine 5'-phosphate. Orotidine 5'-phosphate + Diphosphate <=> Orotate + 5-Phospho-alpha-D-ribose 1-diphosphate (R01870, EC 2.4.2.10). Catalysed by orotate phosphoribosyltransferase: pyrE (AvCA_02880).
6) Orotidine 5'-phosphate => UMP. Orotidine 5'-phosphate <=> UMP + CO2 (R00965, EC 4.1.1.23). Catalysed by orotidine-5'-phosphate decarboxylase: pyrF (AvCA_15250).

Thiamine biosynthesis, prokaryotes, AIR (+ DXP/glycine) => TMP/TPP (module M00895, partly present)
1) Sulfur-carrier protein => Adenylyl-[sulfur-carrier protein]. Reaction R07459. No gene is listed for this step.
2) Adenylyl-[sulfur-carrier protein] => Thiocarboxy-[sulfur-carrier protein]. [Enzyme]-S-sulfanylcysteine + Adenylyl-[sulfur-carrier protein] + Reduced acceptor <=> AMP + Thiocarboxy-[sulfur-carrier protein] + [Enzyme]-cysteine + Acceptor (R07461, EC 2.8.1.4). Catalysed by tRNA uracil 4-sulfurtransferase: thiI (AvCA_45840).
3) New starting compound: Glycine => Iminoglycine. Glycine + Oxygen <=> Iminoglycine + Hydrogen peroxide (R07463, EC 1.4.3.19). Catalysed by glycine oxidase: thiO (AvCA_11880).
4) 1-Deoxy-D-xylulose 5-phosphate + Iminoglycine + Thiocarboxy-[sulfur-carrier protein] => 2-[(2R,5Z)-2-Carboxy-4-methylthiazol-5(2H)-ylidene]ethyl phosphate. 1-Deoxy-D-xylulose 5-phosphate + Iminoglycine + Thiocarboxy-[sulfur-carrier protein] <=> 2-[(2R,5Z)-2-Carboxy-4-methylthiazol-5(2H)-ylidene]ethyl phosphate + Sulfur-carrier protein + 2 H2O (R10247, EC 2.8.1.10). Catalysed by thiazole synthase: thiG (AvCA_02980).
5) 2-[(2R,5Z)-2-Carboxy-4-methylthiazol-5(2H)-ylidene]ethyl phosphate => 2-(2-Carboxy-4-methylthiazol-5-yl)ethyl phosphate. Reaction R09977. No gene is listed for this step.
6) New starting compound: Aminoimidazole ribotide => 4-Amino-2-methyl-5-(phosphooxymethyl)pyrimidine. Aminoimidazole ribotide + S-Adenosyl-L-methionine <=> 4-Amino-2-methyl-5-(phosphooxymethyl)pyrimidine + 5'-Deoxyadenosine + L-Methionine + Formate + CO (R03472, EC 4.1.99.17). Catalysed by phosphomethylpyrimidine synthase: thiC (AvCA_44600).
7) 4-Amino-2-methyl-5-(phosphooxymethyl)pyrimidine => 4-Amino-5-hydroxymethyl-2-methylpyrimidine diphosphate. ATP + 4-Amino-2-methyl-5-(phosphooxymethyl)pyrimidine <=> ADP + 4-Amino-5-hydroxymethyl-2-methylpyrimidine diphosphate (R04509, EC 2.7.4.7). Catalysed by hydroxymethylpyrimidine/phosphomethylpyrimidine kinase: thiD (AvCA_09280).
8) 4-Amino-5-hydroxymethyl-2-methylpyrimidine diphosphate + 2-(2-Carboxy-4-methylthiazol-5-yl)ethyl phosphate => Thiamin monophosphate. 4-Amino-5-hydroxymethyl-2-methylpyrimidine diphosphate + 2-(2-Carboxy-4-methylthiazol-5-yl)ethyl phosphate <=> Thiamin monophosphate + Diphosphate + CO2 (R10712, EC 2.5.1.3). Catalysed by thiamine-phosphate pyrophosphorylase: thiE (AvCA_09270).
9) Thiamin monophosphate => Thiamin diphosphate. ATP + Thiamin monophosphate <=> ADP + Thiamin diphosphate (R00617, EC 2.7.4.16). Catalysed by thiamine-monophosphate kinase: thiL (AvCA_06770).

C1-unit interconversion, prokaryotes (module M00140, partly present)
1) Tetrahydrofolate => 5,10-Methylenetetrahydrofolate. 5,10-Methylenetetrahydrofolate + Glycine + H2O <=> Tetrahydrofolate + L-Serine (R00945, EC 2.1.2.1). Catalysed by glycine hydroxymethyltransferase: glyA (AvCA_40970).
2) 5,10-Methylenetetrahydrofolate <=> 5,10-Methenyltetrahydrofolate. 5,10-Methylenetetrahydrofolate + NADP+ <=> 5,10-Methenyltetrahydrofolate + NADPH (R01220, EC 1.5.1.5). Catalysed by methylenetetrahydrofolate dehydrogenase (NADP+) / methenyltetrahydrofolate cyclohydrolase: folD (AvCA_23540).
3) 5,10-Methenyltetrahydrofolate <=> 10-Formyltetrahydrofolate. 5,10-Methenyltetrahydrofolate + H2O <=> 10-Formyltetrahydrofolate + H+ (R01655, EC 3.5.4.9). Catalysed by methylenetetrahydrofolate dehydrogenase (NADP+) / methenyltetrahydrofolate cyclohydrolase: folD.
4) 10-Formyltetrahydrofolate => Tetrahydrofolate. Reaction R00943. No gene is listed for this step.

Further reactions
- Cobyrinate => Cob(II)yrinate a,c diamide. Cobyrinate + 2 L-Glutamine + 2 ATP + 2 H2O <=> Cob(II)yrinate a,c diamide + 2 L-Glutamate + 2 ADP + 2 Orthophosphate (R05815, EC 6.3.5.11). Catalysed by cobyrinic acid a,c-diamide synthase: cbiA (AvCA_33120).
- Hydrogenobyrinate => Hydrogenobyrinate a,c diamide. Hydrogenobyrinate + 2 L-Glutamine + 2 ATP + 2 H2O <=> Hydrogenobyrinate a,c diamide + 2 Orthophosphate + 2 L-Glutamate + 2 ADP (R05224, EC 6.3.5.9). Catalysed by cobyrinic acid a,c-diamide synthase: cbiA.
- Hydrogenobyrinate a,c diamide => Cob(II)yrinate a,c diamide. Hydrogenobyrinate a,c diamide + Cobalt ion + ATP + H2O <=> Cob(II)yrinate a,c diamide + Orthophosphate + ADP + H+ (R05227, EC 6.6.1.2). Catalysed by cobaltochelatase CobN: AvCA_27480.
- Demethylmenaquinol => Menaquinol. Demethylmenaquinol + S-Adenosyl-L-methionine <=> Menaquinol + S-Adenosyl-L-homocysteine (R09736, EC 2.1.1.163). Catalysed by demethylmenaquinone methyltransferase / 2-methoxy-6-polyprenyl-1,4-benzoquinol methylase: ubiE.
- Coproporphyrin III => Fe-coproporphyrin III. Fe-coproporphyrin III + 2 H+ <=> Coproporphyrin III + Fe2+ (R11329, EC 4.99.1.9). Catalysed by protoporphyrin/coproporphyrin ferrochelatase: hemH.
- D-Glucose 1-phosphate => UDP-glucose. UTP + D-Glucose 1-phosphate <=> Diphosphate + UDP-glucose (R00289, EC 2.7.7.9). Catalysed by UTP--glucose-1-phosphate uridylyltransferase: galU (AvCA_24990).
- UDP-glucose => UDP-glucuronate. UDP-glucose + H2O + 2 NAD+ <=> UDP-glucuronate + 2 NADH + 2 H+ (R00286, EC 1.1.1.22). Catalysed by UDPglucose 6-dehydrogenase: AvCA_12150, AvCA_27790, AvCA_29960.
- Thiamin monophosphate => Thiamine. Thiamin monophosphate + H2O <=> Thiamine + Orthophosphate (R02135, EC 3.1.3.1). Catalysed by alkaline phosphatase: AvCA_33820.
- 3-Aminopropanal => beta-Alanine. 3-Aminopropanal + NAD+ + H2O <=> beta-Alanine + NADH + H+ (R00904, EC 1.2.1.3). Catalysed by aldehyde dehydrogenase (NAD+): AvCA_18440.
- 8-Amino-7-(carboxyamino)nonanoate => Dethiobiotin. 8-Amino-7-(carboxyamino)nonanoate + ATP <=> Dethiobiotin + ADP + Orthophosphate (R12934, EC 6.3.3.3). Catalysed by dethiobiotin synthetase: bioD.
- Chorismate => 4-Amino-4-deoxychorismate. Chorismate + L-Glutamine <=> 4-Amino-4-deoxychorismate + L-Glutamate (R01716, EC 2.6.1.85). Catalysed by para-aminobenzoate synthetase component I: pabB (AvCA_23160).
- 4-Amino-4-deoxychorismate => 4-Aminobenzoate. 4-Amino-4-deoxychorismate <=> 4-Aminobenzoate + Pyruvate (R05553, EC 4.1.3.38). Catalysed by 4-amino-4-deoxychorismate lyase: pabC (AvCA_14950).
- Phylloquinone => Phylloquinol. Phylloquinone + NADH + H+ <=> Phylloquinol + NAD+ (R03816, EC 1.6.5.2). Catalysed by NAD(P)H dehydrogenase (quinone): AvCA_20800, AvCA_35820; NAD(P)H dehydrogenase (quinone): AvCA_00380, AvCA_36830.
- Heme => Heme O. Heme + H2O + trans,trans-Farnesyl diphosphate <=> Heme O + Diphosphate (R07411, EC 2.5.1.141). Catalysed by heme o synthase: cyoE (AvCA_00940).
- Heme O => Heme A. Heme O + H2O + 2 Acceptor <=> Heme A + 2 Reduced acceptor (R07412, EC 1.17.99.9). Catalysed by heme a synthase: AvCA_00950.
- GTP => 7,8-Dihydroneopterin 3'-triphosphate. GTP + H2O <=> 7,8-Dihydroneopterin 3'-triphosphate + Formate (R00424, EC 3.5.4.16). Catalysed by GTP cyclohydrolase IA: folE; GTP cyclohydrolase IB: AvCA_29210.
- 7,8-Dihydroneopterin 3'-triphosphate => 6-Pyruvoyltetrahydropterin. 7,8-Dihydroneopterin 3'-triphosphate <=> 6-Pyruvoyltetrahydropterin + Triphosphate (R04286, EC 4.2.3.12). Catalysed by 6-pyruvoyltetrahydropterin/6-carboxytetrahydropterin synthase: AvCA_28600, AvCA_29180.
- 4-Methyl-5-(2-phosphooxyethyl)thiazole + 4-Amino-5-hydroxymethyl-2-methylpyrimidine diphosphate => Thiamin monophosphate. 4-Amino-5-hydroxymethyl-2-methylpyrimidine diphosphate + 4-Methyl-5-(2-phosphooxyethyl)thiazole <=> Diphosphate + Thiamin monophosphate (R03223, EC 2.5.1.3). Catalysed by thiamine-phosphate pyrophosphorylase: thiE.
- Menaquinone => Menaquinol. Menaquinone + H+ + NADH <=> Menaquinol + NAD+ (R02964, EC 1.6.5.2). Catalysed by NAD(P)H dehydrogenase (quinone): AvCA_20800, AvCA_35820; NAD(P)H dehydrogenase (quinone): AvCA_00380, AvCA_36830.
- NAD+ => NADP+. ATP + NAD+ <=> ADP + NADP+ (R00104, EC 2.7.1.23). Catalysed by NAD+ kinase: ppnK (AvCA_34070).
- Dihydrofolate <=> Folate. Dihydrofolate + NAD+ <=> Folate + NADH + H+ (R02235, EC 1.5.1.3). Catalysed by dihydrofolate reductase: AvCA_48110.
- Folate => Tetrahydrofolate. Tetrahydrofolate + 2 NAD+ <=> Folate + 2 NADH + 2 H+ (R00937, EC 1.5.1.3). Catalysed by dihydrofolate reductase: AvCA_48110.
- Tetrahydrofolate <=> THF-L-glutamate. ATP + Tetrahydrofolate + L-Glutamate <=> ADP + Orthophosphate + THF-L-glutamate (R00942, EC 6.3.2.17). Catalysed by dihydrofolate synthase / folylpolyglutamate synthase: folC.
- Folate => Tetrahydrofolate. Tetrahydrofolate + 2 NADP+ <=> Folate + 2 NADPH + 2 H+ (R00940, EC 1.5.1.3). Catalysed by dihydrofolate reductase: AvCA_48110.
- Dihydrofolate <=> Folate. Dihydrofolate + NADP+ <=> Folate + NADPH + H+ (R02236, EC 1.5.1.3). Catalysed by dihydrofolate reductase: AvCA_48110.
- UDP-glucuronate <=> UDP-D-galacturonate (R01385, EC 5.1.3.6). Catalysed by UDP-glucuronate 4-epimerase: AvCA_05410.
- 4-Amino-5-hydroxymethyl-2-methylpyrimidine => 4-Amino-2-methyl-5-(phosphooxymethyl)pyrimidine. ATP + 4-Amino-5-hydroxymethyl-2-methylpyrimidine <=> ADP + 4-Amino-2-methyl-5-(phosphooxymethyl)pyrimidine (R03471, EC 2.7.1.49). Catalysed by hydroxymethylpyrimidine/phosphomethylpyrimidine kinase: thiD.
- Enzyme N6-(dihydrolipoyl)lysine <=> Enzyme N6-(lipoyl)lysine. Enzyme N6-(dihydrolipoyl)lysine + NAD+ <=> Enzyme N6-(lipoyl)lysine + NADH + H+ (R07618, EC 1.8.1.4). Catalysed by dihydrolipoyl dehydrogenase: lpdA (AvCA_29750).
- L-Methionine => S-Adenosyl-L-methionine. Orthophosphate + Diphosphate + S-Adenosyl-L-methionine <=> ATP + L-Methionine + H2O (R00177, EC 2.5.1.6). Catalysed by S-adenosylmethionine synthetase: metK (AvCA_05530).
- Nicotinamide => Nicotinate. Nicotinamide + H2O <=> Nicotinate + Ammonia (R01268, EC 3.5.1.19). Catalysed by nicotinamidase/pyrazinamidase: pncA (AvCA_46220).
- Nicotinate => Nicotinate D-ribonucleotide. Nicotinate D-ribonucleotide + Diphosphate + ADP + Orthophosphate <=> Nicotinate + 5-Phospho-alpha-D-ribose 1-diphosphate + ATP + H2O + H+ (R01724, EC 6.3.4.21). Catalysed by nicotinate phosphoribosyltransferase: AvCA_46230.
- Cob(I)alamin => Cobamide coenzyme. ATP + Cob(I)alamin <=> Triphosphate + Cobamide coenzyme (R01492, EC 2.5.1.17). Catalysed by cob(I)alamin adenosyltransferase: AvCA_13380.
- 3-(4-Hydroxyphenyl)pyruvate => Homogentisate. 3-(4-Hydroxyphenyl)pyruvate + Oxygen <=> Homogentisate + CO2 (R02521, EC 1.13.11.27). Catalysed by 4-hydroxyphenylpyruvate dioxygenase: hppD (AvCA_34750), hppD3 (AvCA_50170).
- L-Cysteine => [Enzyme]-S-sulfanylcysteine. [Enzyme]-cysteine + L-Cysteine <=> [Enzyme]-S-sulfanylcysteine + L-Alanine (R07460, EC 2.8.1.7). Catalysed by cysteine desulfurase: nifS (AvCA_01630), iscS (AvCA_40400).
- Reduced FMN => Dimethylbenzimidazole. Reduced FMN + Oxygen <=> Dimethylbenzimidazole + D-Erythrose 4-phosphate + H2O (R09083, EC 1.13.11.79). Catalysed by 5,6-dimethylbenzimidazole synthase: AvCA_33110.
- 7,8-Dihydrobiopterin => Tetrahydrobiopterin. Tetrahydrobiopterin + NADP+ <=> 7,8-Dihydrobiopterin + NADPH + H+ (R11765, EC 1.5.1.3). Catalysed by dihydrofolate reductase: AvCA_48110.
- THF-polyglutamate <=> THF-polyglutamate. ATP + THF-polyglutamate(n) + L-Glutamate <=> ADP + Orthophosphate + THF-polyglutamate(n+1) (R04241, EC 6.3.2.17). Catalysed by dihydrofolate synthase / folylpolyglutamate synthase: folC.

Modules complete in this genome
- Riboflavin biosynthesis, plants and bacteria, GTP => riboflavin/FMN/FAD (M00125)
- Tetrahydrofolate biosynthesis, GTP => THF (M00126)
- Adenine ribonucleotide biosynthesis, IMP => ADP,ATP (M00049)
- Pyrimidine ribonucleotide biosynthesis, UMP => UDP/UTP,CDP/CTP (M00052)
- NAD biosynthesis, aspartate => quinolinate => NAD (M00115)
- Ubiquinone biosynthesis, prokaryotes, chorismate (+ polyprenyl-PP) => ubiquinol (M00117)
- Glutathione biosynthesis, glutamate => glutathione (M00118)
- Pantothenate biosynthesis, valine/L-aspartate => pantothenate (M00119)
- Coenzyme A biosynthesis, pantothenate => CoA (M00120)
- Heme biosynthesis, plants and bacteria, glutamate => heme (M00121)
- Cobalamin biosynthesis, cobyrinate a,c-diamide => cobalamin (M00122)
- Biotin biosynthesis, pimeloyl-ACP/CoA => biotin (M00123)
- Pyridoxal phosphate biosynthesis, erythrose-4P => pyridoxal-P (M00124)
- Pimeloyl-ACP biosynthesis, BioC-BioH pathway, malonyl-ACP => pimeloyl-ACP (M00572)
- Siroheme biosynthesis, glutamyl-tRNA => siroheme (M00846)
- Lipoic acid biosynthesis, plants and bacteria, octanoyl-ACP => dihydrolipoyl-E2/H (M00881)
- Molybdenum cofactor biosynthesis, GTP => molybdenum cofactor (M00880)
